Chlamydia trachomatis D/UW-3/CX SEED model (ModelSEED/ProjectNotebooks): Glycolysis and Gluconeogenesis
Organism: Chlamydia trachomatis
5 reactions and 6 genes.

1. D-Glyceraldehyde-3-phosphate:NAD+ oxidoreductase(phosphorylating) (rxn00781), EC 1.2.1.12
   NAD + Phosphate + Glyceraldehyde3-phosphate <=> NADH + 1,3-Bisphospho-D-glycerate  (cytosol)
   Genes: peg.518

2. ATP:3-phospho-D-glycerate 1-phosphotransferase (rxn01100), EC 2.7.2.3
   ATP + H+ + 3-Phosphoglycerate <=> ADP + 1,3-Bisphospho-D-glycerate  (cytosol)
   Genes: peg.710

3. 2-Phospho-D-glycerate 2,3-phosphomutase (rxn01106), EC 5.4.2.1
   2-Phospho-D-glycerate <=> 3-Phosphoglycerate  (cytosol)
   Genes: peg.739

4. 2-Phospho-D-glycerate hydro-lyase (rxn00459), EC 4.2.1.11
   2-Phospho-D-glycerate <=> H2O + Phosphoenolpyruvate  (cytosol)
   Genes: peg.600

5. Pyrophosphate:D-fructose-6-phosphate 1-phosphotransferase (rxn00551), EC 2.7.1.90
   PPi + D-fructose-6-phosphate <=> Phosphate + H+ + D-fructose-1,6-bisphosphate  (cytosol)
   Genes: peg.207 and peg.209